A KEGG organism pathway
Organism: Enterobacter roggenkampii DSM 16690 (Prokaryotes > Bacteria > Enterobacteria > Enterobacter)
Projected from a reference pathway through KEGG orthologs, so not all of it need apply to this organism.

## Reaction sequence 1
1. Nitrate => Nitrite. Nitrite + Acceptor + H2O <=> Nitrate + Reduced acceptor (R00798, EC 1.7.99.-). Catalysed by nitrate reductase / nitrite oxidoreductase, alpha subunit: BFV67_11290, BFV67_12610; nitrate reductase / nitrite oxidoreductase, beta subunit: BFV67_11295, BFV67_12605; nitrate reductase gamma subunit: BFV67_11305, BFV67_12595. Alternatively: Nitrate + Hydroquinone <=> Nitrite + Quinone + H2O (R09497, EC 1.7.5.1). Catalysed by nitrate reductase / nitrite oxidoreductase, alpha subunit: BFV67_11290, BFV67_12610; nitrate reductase / nitrite oxidoreductase, beta subunit: BFV67_11295, BFV67_12605; nitrate reductase gamma subunit: BFV67_11305, BFV67_12595.
2. Nitrite => Ammonia. Ammonia + 3 NAD+ + 2 H2O <=> Nitrite + 3 NADH + 3 H+ (R00787, EC 1.7.1.15, 1.7.1.4). Catalysed by nitrite reductase [NAD(P)H]: BFV67_12640; nitrite reductase (NADH) large subunit: BFV67_20390; nitrite reductase (NADH) small subunit: nirD (BFV67_20395).

Name of this pathway: Nitrogen cycle - Enterobacter roggenkampii DSM 16690
KEGG pathway ern01310
Class: Pathway map

This map is essentially the same as map00910 Nitrogen metabolism, but an emphasis here is how chemical compounds are transformed as a biogeochemical cycle and how different microorganisms are involved in specific transformation processes represented by KEGG module M numbers. They include: nitrogen fixation of converting atmospheric nitrogen to ammonia by diazotrophs, such as Rhizobium and Klebsiella, nitrification or oxidation of ammonia to nitrite and nitrate by denitrifying bacteria, such as Nitrosospira, denitrification or reduction of nitrate ultimately to molecular nitrogen by denitrifying bacteria, such as Pseudomonas, dissimilatory nitrate reduction from nitrate to ammonia by many bacteria including Enterobacteria, and annamox or anaerobic ammonium oxidation for conversion of nitrite and ammonium ion directly to molecular nitrogen by certain Planctomycetota. In the nitrogen cycle, eukaryotes are involved only in the energy-consuming assimilatory nitrate reduction. More details of organism groups responsible for each transformation step can be viewed from Taxonomy mapping.

## Modules complete in this genome
* Dissimilatory nitrate reduction, nitrate => ammonia (M00530)
